One subsystem of Path2Models BMID000000142271, a genome-scale metabolic model of Bartonella vinsonii subsp. berkhoffii (strain Winnie): 15 reactions and 13 genes.
The model assigns no subsystems; reactions are grouped by the KEGG pathway of their KEGG reaction, so a group may be only a fragment of its pathway. Arrows are two-way because the pipeline did not curate directions.

1. ATP:L-aspartate 4-phosphotransferase, EC 2.7.2.4
   ATP + L-aspartate(1-) ⇌ 4-phosphonato-L-aspartic acid(2-) + ADP  (intracellular)
   Genes: BVwin_03020

2. L-Aspartate-4-semialdehyde:NADP+ oxidoreductase (phosphorylating), EC 1.2.1.11
   H(+) + 4-phosphonato-L-aspartic acid(2-) + NADPH ⇌ L-aspartate 4-semialdehyde + NADP(+) + phosphate  (intracellular)
   Genes: BVwin_11730

3. L-Homoserine:NAD+ oxidoreductase, EC 1.1.1.3
   H(+) + NADH(2-) + L-aspartate 4-semialdehyde ⇌ L-homoserine zwitterion + NAD(+)  (intracellular)
   Genes: BVwin_08800

4. L-homoserine:NADP+ oxidoreductase, EC 1.1.1.3
   H(+) + L-aspartate 4-semialdehyde + NADPH ⇌ L-homoserine zwitterion + NADP(+)  (intracellular)
   Genes: BVwin_08800

5. 2,3,4,5-Tetrahydrodipicolinate:NADP+ oxidoreductase, EC 1.3.1.26
   H(+) + NADPH + (S)-2,3-dihydrodipicolinate ⇌ (S)-2,3,4,5-tetrahydrodipicolinate(2-) + NADP(+)  (intracellular)
   Genes: BVwin_10690

6. 2,3,4,5-Tetrahydrodipicolinate:NAD+ oxidoreductase, EC 1.3.1.26
   H(+) + NADH(2-) + (S)-2,3-dihydrodipicolinate ⇌ (S)-2,3,4,5-tetrahydrodipicolinate(2-) + NAD(+)  (intracellular)
   Genes: BVwin_10690

7. Succinyl-CoA:2,3,4,5-tetrahydropyridine-2,6-dicarboxylate N-succinyltransferase, EC 2.3.1.117
   H2O + (S)-2,3,4,5-tetrahydrodipicolinate(2-) + succinyl-CoA(5-) ⇌ CoA + L-2-succinylamino-6-oxoheptanedioate(3-)  (intracellular)
   Genes: BVwin_00640

8. N-Succinyl-L-2,6-diaminoheptanedioate:2-oxoglutarate amino-transferase, EC 2.6.1.17
   L-2-succinylamino-6-oxoheptanedioate(3-) + L-glutamate ⇌ N-(3-carboxylatopropionyl)-LL-2,6-diaminopimelate(2-) + 2-oxoglutarate  (intracellular)
   Genes: BVwin_00970

9. N-Succinyl-LL-2,6-diaminoheptanedioate amidohydrolase, EC 3.5.1.18
   succinate(2-) + (2S,6S)-2,6-diaminopimelic acid dizwitterion ⇌ N-(3-carboxylatopropionyl)-LL-2,6-diaminopimelate(2-) + H2O  (intracellular)
   Genes: BVwin_00460

10. L-aspartate-4-semialdehyde hydro-lyase [adding pyruvate and cyclizing; (2S,4S)-4-hydroxy-2,3,4,5-tetrahydrodipicolinate-forming], EC 4.3.3.-, 4.3.3.7
   pyruvate + L-aspartate 4-semialdehyde ⇌ H(+) + H2O + (4S)-4-hydroxy-2,3,4,5-tetrahydro-(2S)-dipicolinate  (intracellular)
   Genes: BVwin_04380

11. UDP-N-acetylmuramoyl-L-alanyl-D-glutamyl-meso-2,6-diaminoheptanedioate:D-alanyl-D-alanine ligase(ADP-forming), EC 6.3.2.10, 6.3.2.15
   H(+) + UDP-N-acetylmuramoyl-L-alanyl-D-glutamyl-6-carboxy-L-lysyl-D-alanyl-D-alanine + ADP + phosphate ⇌ UDP-N-acetylmuramoyl-L-alanyl-D-gamma-glutamyl-meso-2,6-diaminoheptanedioate(4-) + ATP + D-alanyl-D-alanine  (intracellular)
   Genes: BVwin_09660

12. UDP-N-acetylmuramoyl-L-alanyl-D-glutamate:(L)-meso-2,6-diaminoheptanedioate gamma-ligase (ADP-forming), EC 6.3.2.13
   H(+) + UDP-N-acetylmuramoyl-L-alanyl-D-gamma-glutamyl-meso-2,6-diaminoheptanedioate(4-) + ADP + phosphate ⇌ ATP + meso-2,6-diaminopimelic acid dizwitterion + UDP-N-acetylmuramoyl-L-alanyl-D-glutamate(4-)  (intracellular)
   Genes: BVwin_09670

13. LL-2,6-Diaminoheptanedioate 2-epimerase, EC 5.1.1.7
   (2S,6S)-2,6-diaminopimelic acid dizwitterion ⇌ meso-2,6-diaminopimelic acid dizwitterion  (intracellular)
   Genes: BVwin_15150

14. meso-2,6-diaminoheptanedioate carboxy-lyase (L-lysine-forming), EC 4.1.1.20
   H(+) + meso-2,6-diaminopimelic acid dizwitterion ⇌ CO(2) + L-lysinium(1+)  (intracellular)
   Genes: BVwin_14650

15. 2-Hydroxybutane-1,2,4-tricarboxylate hydro-lyase, EC 4.2.1.114, 4.2.1.36, 4.2.1.79
   H2O + but-1-ene-1,2,4-tricarboxylate ⇌ (2R)-homocitrate  (intracellular)
   Genes: BVwin_01040

Subsystem: Lysine biosynthesis